# Metabolic pathways - Suttonella sp. R2A3 (part 1 of 6)
KEGG pathway sutr01100
Organism: Suttonella sp. R2A3 (Prokaryotes > Bacteria > other Gammaproteobacteria > Suttonella)
Genes are placed on KEGG's reference pathway by orthology. The organism may not use every step.
Class: Pathway map

Fatty acid biosynthesis, elongation (module M00083, complete in this genome):
1. Acetyl-[acyl-carrier protein] + Malonyl-[acyl-carrier protein] <=> Acetoacetyl-[acp]. Acetyl-[acyl-carrier protein] + Malonyl-[acyl-carrier protein] <=> Acetoacetyl-[acp] + CO2 + Acyl-carrier protein (R04355, EC 2.3.1.179, 2.3.1.41). Catalysed by 3-oxoacyl-[acyl-carrier-protein] synthase I: L0B52_04765, fabB (L0B52_05815); 3-oxoacyl-[acyl-carrier-protein] synthase II: L0B52_04780, fabF (L0B52_07050).
2. Acetoacetyl-[acp] <=> (3R)-3-Hydroxybutanoyl-[acyl-carrier protein]. (3R)-3-Hydroxybutanoyl-[acyl-carrier protein] + NADP+ <=> Acetoacetyl-[acp] + NADPH + H+ (R04533, EC 1.1.1.100). Catalysed by 3-oxoacyl-[acyl-carrier protein] reductase: L0B52_03740, fabG (L0B52_04775), fabG (L0B52_07040).
3. (3R)-3-Hydroxybutanoyl-[acyl-carrier protein] <=> But-2-enoyl-[acyl-carrier protein]. (3R)-3-Hydroxybutanoyl-[acyl-carrier protein] <=> But-2-enoyl-[acyl-carrier protein] + H2O (R04428, EC 4.2.1.59). Catalysed by 3-hydroxyacyl-[acyl-carrier protein] dehydratase / trans-2-decenoyl-[acyl-carrier protein] isomerase: fabA (L0B52_05810); 3-hydroxyacyl-[acyl-carrier-protein] dehydratase: fabZ (L0B52_01420).
4. But-2-enoyl-[acyl-carrier protein] <=> Butyryl-[acp]. Butyryl-[acp] + NAD+ <=> But-2-enoyl-[acyl-carrier protein] + NADH + H+ (R04429, EC 1.3.1.9). Catalysed by enoyl-[acyl-carrier protein] reductase I: L0B52_06805. Alternatively: Butyryl-[acp] + NADP+ <=> But-2-enoyl-[acyl-carrier protein] + NADPH + H+ (R04430, EC 1.3.1.10). Catalysed by enoyl-[acyl-carrier protein] reductase I: L0B52_06805.
5. Butyryl-[acp] + Malonyl-[acyl-carrier protein] <=> 3-Oxohexanoyl-[acp]. Butyryl-[acp] + Malonyl-[acyl-carrier protein] <=> 3-Oxohexanoyl-[acp] + CO2 + Acyl-carrier protein (R04952, EC 2.3.1.179, 2.3.1.41). Catalysed by 3-oxoacyl-[acyl-carrier-protein] synthase I: L0B52_04765, fabB; 3-oxoacyl-[acyl-carrier-protein] synthase II: L0B52_04780, fabF.
6. 3-Oxohexanoyl-[acp] <=> (3R)-3-Hydroxyhexanoyl-[acyl-carrier protein]. (3R)-3-Hydroxyhexanoyl-[acyl-carrier protein] + NADP+ <=> 3-Oxohexanoyl-[acp] + NADPH + H+ (R04953, EC 1.1.1.100). Catalysed by 3-oxoacyl-[acyl-carrier protein] reductase: L0B52_03740, fabG.
7. (3R)-3-Hydroxyhexanoyl-[acyl-carrier protein] <=> trans-Hex-2-enoyl-[acp]. (3R)-3-Hydroxyhexanoyl-[acyl-carrier protein] <=> trans-Hex-2-enoyl-[acp] + H2O (R04954, EC 4.2.1.59). Catalysed by 3-hydroxyacyl-[acyl-carrier protein] dehydratase / trans-2-decenoyl-[acyl-carrier protein] isomerase: fabA; 3-hydroxyacyl-[acyl-carrier-protein] dehydratase: fabZ.
8. trans-Hex-2-enoyl-[acp] <=> Hexanoyl-[acp]. Hexanoyl-[acp] + NAD+ <=> trans-Hex-2-enoyl-[acp] + NADH + H+ (R04955, EC 1.3.1.9). Catalysed by enoyl-[acyl-carrier protein] reductase I: L0B52_06805. Alternatively: Hexanoyl-[acp] + NADP+ <=> trans-Hex-2-enoyl-[acp] + NADPH + H+ (R04956, EC 1.3.1.10). Catalysed by enoyl-[acyl-carrier protein] reductase I: L0B52_06805.
9. Hexanoyl-[acp] + Malonyl-[acyl-carrier protein] <=> 3-Oxooctanoyl-[acp]. Hexanoyl-[acp] + Malonyl-[acyl-carrier protein] <=> 3-Oxooctanoyl-[acp] + CO2 + Acyl-carrier protein (R04957, EC 2.3.1.179, 2.3.1.41). Catalysed by 3-oxoacyl-[acyl-carrier-protein] synthase I: L0B52_04765, fabB; 3-oxoacyl-[acyl-carrier-protein] synthase II: L0B52_04780, fabF.
10. 3-Oxooctanoyl-[acp] <=> (3R)-3-Hydroxyoctanoyl-[acyl-carrier protein]. (3R)-3-Hydroxyoctanoyl-[acyl-carrier protein] + NADP+ <=> 3-Oxooctanoyl-[acp] + NADPH + H+ (R04536, EC 1.1.1.100). Catalysed by 3-oxoacyl-[acyl-carrier protein] reductase: L0B52_03740, fabG.
11. (3R)-3-Hydroxyoctanoyl-[acyl-carrier protein] <=> trans-Oct-2-enoyl-[acp]. (3R)-3-Hydroxyoctanoyl-[acyl-carrier protein] <=> trans-Oct-2-enoyl-[acp] + H2O (R04537, EC 4.2.1.59). Catalysed by 3-hydroxyacyl-[acyl-carrier protein] dehydratase / trans-2-decenoyl-[acyl-carrier protein] isomerase: fabA; 3-hydroxyacyl-[acyl-carrier-protein] dehydratase: fabZ.
12. trans-Oct-2-enoyl-[acp] <=> Octanoyl-[acp]. Octanoyl-[acp] + NAD+ <=> trans-Oct-2-enoyl-[acp] + NADH + H+ (R04958, EC 1.3.1.9). Catalysed by enoyl-[acyl-carrier protein] reductase I: L0B52_06805. Alternatively: Octanoyl-[acp] + NADP+ <=> trans-Oct-2-enoyl-[acp] + NADPH + H+ (R04959, EC 1.3.1.10). Catalysed by enoyl-[acyl-carrier protein] reductase I: L0B52_06805.
13. Octanoyl-[acp] + Malonyl-[acyl-carrier protein] <=> 3-Oxodecanoyl-[acp]. Octanoyl-[acp] + Malonyl-[acyl-carrier protein] <=> 3-Oxodecanoyl-[acp] + CO2 + Acyl-carrier protein (R04960, EC 2.3.1.179, 2.3.1.41). Catalysed by 3-oxoacyl-[acyl-carrier-protein] synthase I: L0B52_04765, fabB; 3-oxoacyl-[acyl-carrier-protein] synthase II: L0B52_04780, fabF.
14. 3-Oxodecanoyl-[acp] <=> (3R)-3-Hydroxydecanoyl-[acyl-carrier protein]. (3R)-3-Hydroxydecanoyl-[acyl-carrier protein] + NADP+ <=> 3-Oxodecanoyl-[acp] + NADPH (R04534, EC 1.1.1.100). Catalysed by 3-oxoacyl-[acyl-carrier protein] reductase: L0B52_03740, fabG.
15. (3R)-3-Hydroxydecanoyl-[acyl-carrier protein] <=> trans-Dec-2-enoyl-[acp]. (3R)-3-Hydroxydecanoyl-[acyl-carrier protein] <=> trans-Dec-2-enoyl-[acp] + H2O (R04535, EC 4.2.1.59). Catalysed by 3-hydroxyacyl-[acyl-carrier protein] dehydratase / trans-2-decenoyl-[acyl-carrier protein] isomerase: fabA; 3-hydroxyacyl-[acyl-carrier-protein] dehydratase: fabZ.
16. trans-Dec-2-enoyl-[acp] <=> Decanoyl-[acp]. Decanoyl-[acp] + NAD+ <=> trans-Dec-2-enoyl-[acp] + NADH + H+ (R04961, EC 1.3.1.9). Catalysed by enoyl-[acyl-carrier protein] reductase I: L0B52_06805. Alternatively: Decanoyl-[acp] + NADP+ <=> trans-Dec-2-enoyl-[acp] + NADPH + H+ (R04962, EC 1.3.1.10). Catalysed by enoyl-[acyl-carrier protein] reductase I: L0B52_06805.
17. Decanoyl-[acp] + Malonyl-[acyl-carrier protein] <=> 3-Oxododecanoyl-[acp]. Decanoyl-[acp] + Malonyl-[acyl-carrier protein] <=> 3-Oxododecanoyl-[acp] + CO2 + Acyl-carrier protein (R04963, EC 2.3.1.179, 2.3.1.41). Catalysed by 3-oxoacyl-[acyl-carrier-protein] synthase I: L0B52_04765, fabB; 3-oxoacyl-[acyl-carrier-protein] synthase II: L0B52_04780, fabF.
18. 3-Oxododecanoyl-[acp] <=> (3R)-3-Hydroxydodecanoyl-[acyl-carrier protein]. (3R)-3-Hydroxydodecanoyl-[acyl-carrier protein] + NADP+ <=> 3-Oxododecanoyl-[acp] + NADPH + H+ (R04964, EC 1.1.1.100). Catalysed by 3-oxoacyl-[acyl-carrier protein] reductase: L0B52_03740, fabG.
19. (3R)-3-Hydroxydodecanoyl-[acyl-carrier protein] <=> trans-Dodec-2-enoyl-[acp]. (3R)-3-Hydroxydodecanoyl-[acyl-carrier protein] <=> trans-Dodec-2-enoyl-[acp] + H2O (R04965, EC 4.2.1.59). Catalysed by 3-hydroxyacyl-[acyl-carrier protein] dehydratase / trans-2-decenoyl-[acyl-carrier protein] isomerase: fabA; 3-hydroxyacyl-[acyl-carrier-protein] dehydratase: fabZ.
20. trans-Dodec-2-enoyl-[acp] <=> Dodecanoyl-[acyl-carrier protein]. Dodecanoyl-[acyl-carrier protein] + NAD+ <=> trans-Dodec-2-enoyl-[acp] + NADH + H+ (R04724, EC 1.3.1.9). Catalysed by enoyl-[acyl-carrier protein] reductase I: L0B52_06805. Alternatively: Dodecanoyl-[acyl-carrier protein] + NADP+ <=> trans-Dodec-2-enoyl-[acp] + NADPH + H+ (R04725, EC 1.3.1.10). Catalysed by enoyl-[acyl-carrier protein] reductase I: L0B52_06805.
21. Dodecanoyl-[acyl-carrier protein] + Malonyl-[acyl-carrier protein] <=> 3-Oxotetradecanoyl-[acp]. Dodecanoyl-[acyl-carrier protein] + Malonyl-[acyl-carrier protein] <=> 3-Oxotetradecanoyl-[acp] + CO2 + Acyl-carrier protein (R04726, EC 2.3.1.179, 2.3.1.41). Catalysed by 3-oxoacyl-[acyl-carrier-protein] synthase I: L0B52_04765, fabB; 3-oxoacyl-[acyl-carrier-protein] synthase II: L0B52_04780, fabF.
22. 3-Oxotetradecanoyl-[acp] <=> (3R)-3-Hydroxytetradecanoyl-[acyl-carrier protein]. (3R)-3-Hydroxytetradecanoyl-[acyl-carrier protein] + NADP+ <=> 3-Oxotetradecanoyl-[acp] + NADPH + H+ (R04566, EC 1.1.1.100). Catalysed by 3-oxoacyl-[acyl-carrier protein] reductase: L0B52_03740, fabG.
23. (3R)-3-Hydroxytetradecanoyl-[acyl-carrier protein] <=> trans-Tetradec-2-enoyl-[acp]. (3R)-3-Hydroxytetradecanoyl-[acyl-carrier protein] <=> trans-Tetradec-2-enoyl-[acp] + H2O (R04568, EC 4.2.1.59). Catalysed by 3-hydroxyacyl-[acyl-carrier protein] dehydratase / trans-2-decenoyl-[acyl-carrier protein] isomerase: fabA; 3-hydroxyacyl-[acyl-carrier-protein] dehydratase: fabZ.
24. trans-Tetradec-2-enoyl-[acp] <=> Tetradecanoyl-[acp]. Tetradecanoyl-[acp] + NAD+ <=> trans-Tetradec-2-enoyl-[acp] + NADH + H+ (R04966, EC 1.3.1.9). Catalysed by enoyl-[acyl-carrier protein] reductase I: L0B52_06805. Alternatively: Tetradecanoyl-[acp] + NADP+ <=> trans-Tetradec-2-enoyl-[acp] + NADPH + H+ (R04967, EC 1.3.1.10). Catalysed by enoyl-[acyl-carrier protein] reductase I: L0B52_06805.
25. Tetradecanoyl-[acp] + Malonyl-[acyl-carrier protein] <=> 3-Oxohexadecanoyl-[acp]. Tetradecanoyl-[acp] + Malonyl-[acyl-carrier protein] <=> 3-Oxohexadecanoyl-[acp] + CO2 + Acyl-carrier protein (R04968, EC 2.3.1.179, 2.3.1.41). Catalysed by 3-oxoacyl-[acyl-carrier-protein] synthase I: L0B52_04765, fabB; 3-oxoacyl-[acyl-carrier-protein] synthase II: L0B52_04780, fabF.
26. 3-Oxohexadecanoyl-[acp] <=> (3R)-3-Hydroxypalmitoyl-[acyl-carrier protein]. (3R)-3-Hydroxypalmitoyl-[acyl-carrier protein] + NADP+ <=> 3-Oxohexadecanoyl-[acp] + NADPH + H+ (R04543, EC 1.1.1.100). Catalysed by 3-oxoacyl-[acyl-carrier protein] reductase: L0B52_03740, fabG.
27. (3R)-3-Hydroxypalmitoyl-[acyl-carrier protein] <=> trans-Hexadec-2-enoyl-[acp]. (3R)-3-Hydroxypalmitoyl-[acyl-carrier protein] <=> trans-Hexadec-2-enoyl-[acp] + H2O (R04544, EC 4.2.1.59). Catalysed by 3-hydroxyacyl-[acyl-carrier protein] dehydratase / trans-2-decenoyl-[acyl-carrier protein] isomerase: fabA; 3-hydroxyacyl-[acyl-carrier-protein] dehydratase: fabZ.
28. trans-Hexadec-2-enoyl-[acp] <=> Hexadecanoyl-[acp]. Hexadecanoyl-[acp] + NAD+ <=> trans-Hexadec-2-enoyl-[acp] + NADH + H+ (R04969, EC 1.3.1.9). Catalysed by enoyl-[acyl-carrier protein] reductase I: L0B52_06805. Alternatively: Hexadecanoyl-[acp] + NADP+ <=> trans-Hexadec-2-enoyl-[acp] + NADPH + H+ (R04970, EC 1.3.1.10). Catalysed by enoyl-[acyl-carrier protein] reductase I: L0B52_06805.

beta-Oxidation (module M00087, complete in this genome):
1. Palmitoyl-CoA <=> trans-Hexadec-2-enoyl-CoA. Palmitoyl-CoA + FAD <=> trans-Hexadec-2-enoyl-CoA + FADH2 (R01279, EC 1.3.99.-). Catalysed by acyl-CoA dehydrogenase: L0B52_08350.
2. trans-Hexadec-2-enoyl-CoA <=> (S)-3-Hydroxyhexadecanoyl-CoA. (S)-3-Hydroxyhexadecanoyl-CoA <=> trans-Hexadec-2-enoyl-CoA + H2O (R04738, EC 4.2.1.17). Catalysed by 3-hydroxyacyl-CoA dehydrogenase / enoyl-CoA hydratase / 3-hydroxybutyryl-CoA epimerase: L0B52_09185.
3. (S)-3-Hydroxyhexadecanoyl-CoA <=> 3-Oxopalmitoyl-CoA. (S)-3-Hydroxyhexadecanoyl-CoA + NAD+ <=> 3-Oxopalmitoyl-CoA + NADH + H+ (R04737, EC 1.1.1.35). Catalysed by 3-hydroxyacyl-CoA dehydrogenase / enoyl-CoA hydratase / 3-hydroxybutyryl-CoA epimerase: L0B52_09185; 3-hydroxyacyl-CoA dehydrogenase: L0B52_08355, L0B52_09190.
4. 3-Oxopalmitoyl-CoA <=> Tetradecanoyl-CoA + Acetyl-CoA. Tetradecanoyl-CoA + Acetyl-CoA <=> CoA + 3-Oxopalmitoyl-CoA (R03991, EC 2.3.1.16). Catalysed by acetyl-CoA acyltransferase: L0B52_08360.
5. Tetradecanoyl-CoA <=> trans-Tetradec-2-enoyl-CoA. Tetradecanoyl-CoA + FAD <=> trans-Tetradec-2-enoyl-CoA + FADH2 (R03990, EC 1.3.99.-). Catalysed by acyl-CoA dehydrogenase: L0B52_08350.
6. trans-Tetradec-2-enoyl-CoA <=> (S)-3-Hydroxytetradecanoyl-CoA. (S)-3-Hydroxytetradecanoyl-CoA <=> trans-Tetradec-2-enoyl-CoA + H2O (R04740, EC 4.2.1.17). Catalysed by 3-hydroxyacyl-CoA dehydrogenase / enoyl-CoA hydratase / 3-hydroxybutyryl-CoA epimerase: L0B52_09185.
7. (S)-3-Hydroxytetradecanoyl-CoA <=> 3-Oxotetradecanoyl-CoA. (S)-3-Hydroxytetradecanoyl-CoA + NAD+ <=> 3-Oxotetradecanoyl-CoA + NADH (R04739, EC 1.1.1.35). Catalysed by 3-hydroxyacyl-CoA dehydrogenase / enoyl-CoA hydratase / 3-hydroxybutyryl-CoA epimerase: L0B52_09185; 3-hydroxyacyl-CoA dehydrogenase: L0B52_08355, L0B52_09190.
8. 3-Oxotetradecanoyl-CoA <=> Lauroyl-CoA + Acetyl-CoA. Lauroyl-CoA + Acetyl-CoA <=> CoA + 3-Oxotetradecanoyl-CoA (R03858, EC 2.3.1.16). Catalysed by acetyl-CoA acyltransferase: L0B52_08360.
9. Lauroyl-CoA <=> 2-trans-Dodecenoyl-CoA. Lauroyl-CoA + FAD <=> 2-trans-Dodecenoyl-CoA + FADH2 (R03857, EC 1.3.99.-). Catalysed by acyl-CoA dehydrogenase: L0B52_08350.
10. 2-trans-Dodecenoyl-CoA <=> (S)-3-Hydroxydodecanoyl-CoA. (S)-3-Hydroxydodecanoyl-CoA <=> 2-trans-Dodecenoyl-CoA + H2O (R04170, EC 4.2.1.17). Catalysed by 3-hydroxyacyl-CoA dehydrogenase / enoyl-CoA hydratase / 3-hydroxybutyryl-CoA epimerase: L0B52_09185.
11. (S)-3-Hydroxydodecanoyl-CoA <=> 3-Oxododecanoyl-CoA. (S)-3-Hydroxydodecanoyl-CoA + NAD+ <=> 3-Oxododecanoyl-CoA + NADH + H+ (R04741, EC 1.1.1.35). Catalysed by 3-hydroxyacyl-CoA dehydrogenase / enoyl-CoA hydratase / 3-hydroxybutyryl-CoA epimerase: L0B52_09185; 3-hydroxyacyl-CoA dehydrogenase: L0B52_08355, L0B52_09190.
12. 3-Oxododecanoyl-CoA <=> Decanoyl-CoA + Acetyl-CoA. Decanoyl-CoA + Acetyl-CoA <=> CoA + 3-Oxododecanoyl-CoA (R04742, EC 2.3.1.16). Catalysed by acetyl-CoA acyltransferase: L0B52_08360.
13. Decanoyl-CoA <=> trans-Dec-2-enoyl-CoA. Decanoyl-CoA + FAD <=> trans-Dec-2-enoyl-CoA + FADH2 (R04754, EC 1.3.99.-). Catalysed by acyl-CoA dehydrogenase: L0B52_08350.
14. trans-Dec-2-enoyl-CoA <=> (S)-Hydroxydecanoyl-CoA. (S)-Hydroxydecanoyl-CoA <=> trans-Dec-2-enoyl-CoA + H2O (R04744, EC 4.2.1.17). Catalysed by 3-hydroxyacyl-CoA dehydrogenase / enoyl-CoA hydratase / 3-hydroxybutyryl-CoA epimerase: L0B52_09185.
15. (S)-Hydroxydecanoyl-CoA <=> 3-Oxodecanoyl-CoA. (S)-Hydroxydecanoyl-CoA + NAD+ <=> 3-Oxodecanoyl-CoA + NADH + H+ (R04743, EC 1.1.1.35). Catalysed by 3-hydroxyacyl-CoA dehydrogenase: L0B52_08355, L0B52_09190.
16. 3-Oxodecanoyl-CoA <=> Octanoyl-CoA + Acetyl-CoA. Octanoyl-CoA + Acetyl-CoA <=> CoA + 3-Oxodecanoyl-CoA (R03778, EC 2.3.1.16). Catalysed by acetyl-CoA acyltransferase: L0B52_08360.
17. Octanoyl-CoA <=> trans-Oct-2-enoyl-CoA. Octanoyl-CoA + FAD <=> trans-Oct-2-enoyl-CoA + FADH2 (R03777, EC 1.3.99.-). Catalysed by acyl-CoA dehydrogenase: L0B52_08350.
18. trans-Oct-2-enoyl-CoA <=> (S)-3-Hydroxyoctanoyl-CoA. (S)-3-Hydroxyoctanoyl-CoA <=> trans-Oct-2-enoyl-CoA + H2O (R04746, EC 4.2.1.17). Catalysed by 3-hydroxyacyl-CoA dehydrogenase / enoyl-CoA hydratase / 3-hydroxybutyryl-CoA epimerase: L0B52_09185.
19. (S)-3-Hydroxyoctanoyl-CoA <=> 3-Oxooctanoyl-CoA. (S)-3-Hydroxyoctanoyl-CoA + NAD+ <=> 3-Oxooctanoyl-CoA + NADH + H+ (R04745, EC 1.1.1.35). Catalysed by 3-hydroxyacyl-CoA dehydrogenase / enoyl-CoA hydratase / 3-hydroxybutyryl-CoA epimerase: L0B52_09185; 3-hydroxyacyl-CoA dehydrogenase: L0B52_08355, L0B52_09190.
20. 3-Oxooctanoyl-CoA <=> Hexanoyl-CoA + Acetyl-CoA. Hexanoyl-CoA + Acetyl-CoA <=> CoA + 3-Oxooctanoyl-CoA (R04747, EC 2.3.1.16). Catalysed by acetyl-CoA acyltransferase: L0B52_08360.
21. Hexanoyl-CoA <=> trans-Hex-2-enoyl-CoA. Hexanoyl-CoA + FAD <=> trans-Hex-2-enoyl-CoA + FADH2 (R04751, EC 1.3.99.-). Catalysed by acyl-CoA dehydrogenase: L0B52_08350.
22. trans-Hex-2-enoyl-CoA <=> (S)-Hydroxyhexanoyl-CoA. (S)-Hydroxyhexanoyl-CoA <=> trans-Hex-2-enoyl-CoA + H2O (R04749, EC 4.2.1.17). Catalysed by 3-hydroxyacyl-CoA dehydrogenase / enoyl-CoA hydratase / 3-hydroxybutyryl-CoA epimerase: L0B52_09185.
23. (S)-Hydroxyhexanoyl-CoA <=> 3-Oxohexanoyl-CoA. (S)-Hydroxyhexanoyl-CoA + NAD+ <=> 3-Oxohexanoyl-CoA + NADH + H+ (R04748, EC 1.1.1.35). Catalysed by 3-hydroxyacyl-CoA dehydrogenase / enoyl-CoA hydratase / 3-hydroxybutyryl-CoA epimerase: L0B52_09185; 3-hydroxyacyl-CoA dehydrogenase: L0B52_08355, L0B52_09190.
24. 3-Oxohexanoyl-CoA <=> Butanoyl-CoA + Acetyl-CoA. Acetyl-CoA + Butanoyl-CoA <=> CoA + 3-Oxohexanoyl-CoA (R01177, EC 2.3.1.16, 2.3.1.9). Catalysed by acetyl-CoA C-acetyltransferase: L0B52_00115, L0B52_04950; acetyl-CoA acyltransferase: L0B52_08360.
25. Butanoyl-CoA <=> Crotonoyl-CoA. Butanoyl-CoA + FAD <=> FADH2 + Crotonoyl-CoA (R01175, EC 1.3.99.-). Catalysed by acyl-CoA dehydrogenase: L0B52_08350.
26. Crotonoyl-CoA <=> (S)-3-Hydroxybutanoyl-CoA. (S)-3-Hydroxybutanoyl-CoA <=> Crotonoyl-CoA + H2O (R03026, EC 4.2.1.17). Catalysed by 3-hydroxyacyl-CoA dehydrogenase / enoyl-CoA hydratase / 3-hydroxybutyryl-CoA epimerase: L0B52_09185.
27. (S)-3-Hydroxybutanoyl-CoA <=> Acetoacetyl-CoA. (S)-3-Hydroxybutanoyl-CoA + NAD+ <=> Acetoacetyl-CoA + NADH + H+ (R01975, EC 1.1.1.35). Catalysed by 3-hydroxyacyl-CoA dehydrogenase / enoyl-CoA hydratase / 3-hydroxybutyryl-CoA epimerase: L0B52_09185; 3-hydroxyacyl-CoA dehydrogenase: L0B52_08355, L0B52_09190.
28. Acetoacetyl-CoA <=> Acetyl-CoA. 2 Acetyl-CoA <=> CoA + Acetoacetyl-CoA (R00238, EC 2.3.1.16, 2.3.1.9). Catalysed by acetyl-CoA C-acetyltransferase: L0B52_00115, L0B52_04950; acetyl-CoA acyltransferase: L0B52_08360.

Tetrahydrofolate biosynthesis, GTP => THF (module M00126, complete in this genome):
1. GTP <=> Formamidopyrimidine nucleoside triphosphate. GTP + H2O <=> Formamidopyrimidine nucleoside triphosphate (R00428, EC 3.5.4.16). Catalysed by GTP cyclohydrolase IB: folE2 (L0B52_00505).
2. Formamidopyrimidine nucleoside triphosphate <=> 2,5-Diaminopyrimidine nucleoside triphosphate. Formamidopyrimidine nucleoside triphosphate + H2O <=> 2,5-Diaminopyrimidine nucleoside triphosphate + Formate (R05046, EC 3.5.4.16). Catalysed by GTP cyclohydrolase IB: folE2.
3. 2,5-Diaminopyrimidine nucleoside triphosphate <=> 2,5-Diamino-6-(5'-triphosphoryl-3',4'-trihydroxy-2'-oxopentyl)-amino-4-oxopyrimidine (R05048, EC 3.5.4.16). Catalysed by GTP cyclohydrolase IB: folE2.
4. 2,5-Diamino-6-(5'-triphosphoryl-3',4'-trihydroxy-2'-oxopentyl)-amino-4-oxopyrimidine <=> 7,8-Dihydroneopterin 3'-triphosphate. 7,8-Dihydroneopterin 3'-triphosphate + H2O <=> 2,5-Diamino-6-(5'-triphosphoryl-3',4'-trihydroxy-2'-oxopentyl)-amino-4-oxopyrimidine (R04639, EC 3.5.4.16). Catalysed by GTP cyclohydrolase IB: folE2.
5. 7,8-Dihydroneopterin 3'-triphosphate <=> Dihydroneopterin phosphate. Reaction R04638. No gene is listed for this step.
6. Dihydroneopterin phosphate <=> 7,8-Dihydroneopterin. Reaction R04621. No gene is listed for this step.
* Alternative to steps 5-6: 7,8-Dihydroneopterin 3'-triphosphate <=> 7,8-Dihydroneopterin. 7,8-Dihydroneopterin 3'-triphosphate + 3 H2O <=> 7,8-Dihydroneopterin + 3 Orthophosphate (R04620, EC 3.1.3.1). Catalysed by alkaline phosphatase: L0B52_08580.
7. 7,8-Dihydroneopterin <=> 6-(Hydroxymethyl)-7,8-dihydropterin. 7,8-Dihydroneopterin <=> Glycolaldehyde + 6-(Hydroxymethyl)-7,8-dihydropterin (R03504, EC 4.1.2.25). Catalysed by 7,8-dihydroneopterin aldolase/epimerase/oxygenase: folB (L0B52_00470).
8. 6-(Hydroxymethyl)-7,8-dihydropterin <=> 6-Hydroxymethyl-7,8-dihydropterin diphosphate. ATP + 6-(Hydroxymethyl)-7,8-dihydropterin <=> AMP + 6-Hydroxymethyl-7,8-dihydropterin diphosphate (R03503, EC 2.7.6.3). Catalysed by 2-amino-4-hydroxy-6-hydroxymethyldihydropteridine diphosphokinase: folK (L0B52_02970).
9. From the product of step 7: 6-(Hydroxymethyl)-7,8-dihydropterin <=> Dihydropteroate. 6-(Hydroxymethyl)-7,8-dihydropterin + 4-Aminobenzoate <=> Dihydropteroate + H2O (R03066, EC 2.5.1.15). Catalysed by dihydropteroate synthase: folP (L0B52_00565).
10. From the product of step 8: 6-Hydroxymethyl-7,8-dihydropterin diphosphate <=> Dihydropteroate. 6-Hydroxymethyl-7,8-dihydropterin diphosphate + 4-Aminobenzoate <=> Diphosphate + Dihydropteroate (R03067, EC 2.5.1.15). Catalysed by dihydropteroate synthase: folP.
11. Dihydropteroate <=> Dihydrofolate. ATP + Dihydropteroate + L-Glutamate <=> ADP + Orthophosphate + Dihydrofolate (R02237, EC 6.3.2.12, 6.3.2.17). Catalysed by dihydrofolate synthase / folylpolyglutamate synthase: L0B52_00910.
12. Dihydrofolate <=> Tetrahydrofolate. Tetrahydrofolate + NAD+ <=> Dihydrofolate + NADH + H+ (R00936, EC 1.5.1.3). Catalysed by dihydrofolate reductase: L0B52_07155. Alternatively: Tetrahydrofolate + NADP+ <=> Dihydrofolate + NADPH + H+ (R00939, EC 1.5.1.3). Catalysed by dihydrofolate reductase: L0B52_07155.

Citrate cycle (TCA cycle, Krebs cycle) (module M00009, complete in this genome):
1. Acetyl-CoA + Oxaloacetate <=> Citrate. Citrate + CoA <=> Acetyl-CoA + H2O + Oxaloacetate (R00351, EC 2.3.3.1, 2.3.3.5). Catalysed by citrate synthase: L0B52_02905; 2-methylcitrate synthase: prpC (L0B52_05425).
2. Citrate <=> Isocitrate. Citrate <=> cis-Aconitate + H2O (R01325, EC 4.2.1.3). Catalysed by aconitate hydratase: acnA (L0B52_07615). Then: Isocitrate <=> cis-Aconitate + H2O (R01900, EC 4.2.1.3). Catalysed by aconitate hydratase: acnA. Alternatively: Citrate <=> Isocitrate (R01324, EC 4.2.1.3). Catalysed by aconitate hydratase: acnA.
3. Isocitrate <=> 2-Oxoglutarate. Isocitrate + NADP+ <=> Oxalosuccinate + NADPH + H+ (R01899, EC 1.1.1.42). Catalysed by isocitrate dehydrogenase: icd (L0B52_09220). Then: Oxalosuccinate <=> 2-Oxoglutarate + CO2 (R00268, EC 1.1.1.42). Catalysed by isocitrate dehydrogenase: icd. Alternatively: Isocitrate + NADP+ <=> 2-Oxoglutarate + CO2 + NADPH + H+ (R00267, EC 1.1.1.42). Catalysed by isocitrate dehydrogenase: icd.
4. 2-Oxoglutarate + Enzyme N6-(lipoyl)lysine => [Dihydrolipoyllysine-residue succinyltransferase] S-succinyldihydrolipoyllysine. 2-Oxoglutarate + Thiamin diphosphate <=> 3-Carboxy-1-hydroxypropyl-ThPP + CO2 (R00621, EC 1.2.4.2). Catalysed by 2-oxoglutarate dehydrogenase E1 component: L0B52_03645. Then: 3-Carboxy-1-hydroxypropyl-ThPP + Enzyme N6-(lipoyl)lysine <=> [Dihydrolipoyllysine-residue succinyltransferase] S-succinyldihydrolipoyllysine + Thiamin diphosphate (R03316, EC 1.2.4.2). Catalysed by 2-oxoglutarate dehydrogenase E1 component: L0B52_03645. Alternatively: 2-Oxoglutarate + Enzyme N6-(lipoyl)lysine <=> [Dihydrolipoyllysine-residue succinyltransferase] S-succinyldihydrolipoyllysine + CO2 (R01700, EC 1.2.4.2). Catalysed by 2-oxoglutarate dehydrogenase E1 component: L0B52_03645.
5. [Dihydrolipoyllysine-residue succinyltransferase] S-succinyldihydrolipoyllysine => Succinyl-CoA + Enzyme N6-(dihydrolipoyl)lysine. Succinyl-CoA + Enzyme N6-(dihydrolipoyl)lysine <=> CoA + [Dihydrolipoyllysine-residue succinyltransferase] S-succinyldihydrolipoyllysine (R02570, EC 2.3.1.61). Catalysed by 2-oxoglutarate dehydrogenase E2 component (dihydrolipoamide succinyltransferase): sucB (L0B52_03640).
6. Enzyme N6-(dihydrolipoyl)lysine <=> Enzyme N6-(lipoyl)lysine. Enzyme N6-(dihydrolipoyl)lysine + NAD+ <=> Enzyme N6-(lipoyl)lysine + NADH + H+ (R07618, EC 1.8.1.4). Catalysed by dihydrolipoyl dehydrogenase: lpdA (L0B52_03635), lpdA (L0B52_03905).
7. Succinyl-CoA <=> Succinate. ATP + Succinate + CoA <=> ADP + Orthophosphate + Succinyl-CoA (R00405, EC 6.2.1.5). Catalysed by succinyl-CoA synthetase alpha subunit: sucD (L0B52_07455); succinyl-CoA synthetase beta subunit: sucC (L0B52_07450).
8. Succinate <=> Fumarate. Quinone + Succinate <=> Hydroquinone + Fumarate (R02164, EC 1.3.5.1). Catalysed by succinate dehydrogenase flavoprotein subunit: sdhA (L0B52_08030); succinate dehydrogenase iron-sulfur subunit: L0B52_08035; succinate dehydrogenase cytochrome b subunit: sdhC (L0B52_08020); succinate dehydrogenase membrane anchor subunit: sdhD (L0B52_08025); succinate dehydrogenase flavoprotein subunit: frdA (L0B52_03425); succinate dehydrogenase iron-sulfur subunit: L0B52_03430; succinate dehydrogenase subunit C: L0B52_03435; succinate dehydrogenase subunit D: L0B52_03440.
9. Fumarate <=> (S)-Malate. (S)-Malate <=> Fumarate + H2O (R01082, EC 4.2.1.2). Catalysed by fumarate hydratase, class II: fumC (L0B52_09205).
10. (S)-Malate <=> Oxaloacetate. (S)-Malate + NAD+ <=> Oxaloacetate + NADH + H+ (R00342, EC 1.1.1.37). Catalysed by malate dehydrogenase: L0B52_09170.

Valine/isoleucine biosynthesis, pyruvate => valine / 2-oxobutanoate => isoleucine (module M00019, complete in this genome):
1. Pyruvate <=> (S)-2-Acetolactate. (S)-2-Acetolactate + CO2 <=> 2 Pyruvate (R00226, EC 2.2.1.6). Catalysed by acetolactate synthase I/II/III large subunit: ilvB (L0B52_08810); acetolactate synthase I/III small subunit: ilvN (L0B52_08815).
2. (S)-2-Acetolactate <=> 3-Hydroxy-3-methyl-2-oxobutanoic acid (R05071, EC 1.1.1.86). Catalysed by ketol-acid reductoisomerase: ilvC (L0B52_08820).
3. 3-Hydroxy-3-methyl-2-oxobutanoic acid => (R)-2,3-Dihydroxy-3-methylbutanoate. (R)-2,3-Dihydroxy-3-methylbutanoate + NADP+ <=> 3-Hydroxy-3-methyl-2-oxobutanoic acid + NADPH + H+ (R04440, EC 1.1.1.86). Catalysed by ketol-acid reductoisomerase: ilvC.
* Alternative to steps 2-3: (S)-2-Acetolactate => (R)-2,3-Dihydroxy-3-methylbutanoate. (R)-2,3-Dihydroxy-3-methylbutanoate + NADP+ <=> (S)-2-Acetolactate + NADPH + H+ (R04439, EC 1.1.1.86). Catalysed by ketol-acid reductoisomerase: ilvC.
4. (R)-2,3-Dihydroxy-3-methylbutanoate <=> 3-Methyl-2-oxobutanoic acid. (R)-2,3-Dihydroxy-3-methylbutanoate <=> 3-Methyl-2-oxobutanoic acid + H2O (R04441, EC 4.2.1.9). Catalysed by dihydroxy-acid dehydratase: ilvD (L0B52_04920).
5. 3-Methyl-2-oxobutanoic acid <=> L-Valine. L-Valine + 2-Oxoglutarate <=> 3-Methyl-2-oxobutanoic acid + L-Glutamate (R01214, EC 2.6.1.42). Catalysed by branched-chain amino acid aminotransferase: ilvE (L0B52_04420).
6. New starting compound: 2-Oxobutanoate <=> (S)-2-Aceto-2-hydroxybutanoate. Pyruvate + 2-Oxobutanoate <=> (S)-2-Aceto-2-hydroxybutanoate + CO2 (R08648, EC 2.2.1.6). Catalysed by acetolactate synthase I/II/III large subunit: ilvB; acetolactate synthase I/III small subunit: ilvN.
7. (S)-2-Aceto-2-hydroxybutanoate <=> (R)-3-Hydroxy-3-methyl-2-oxopentanoate (R05069, EC 1.1.1.86). Catalysed by ketol-acid reductoisomerase: ilvC.
8. (R)-3-Hydroxy-3-methyl-2-oxopentanoate => (R)-2,3-Dihydroxy-3-methylpentanoate. (R)-2,3-Dihydroxy-3-methylpentanoate + NADP+ <=> (R)-3-Hydroxy-3-methyl-2-oxopentanoate + NADPH + H+ (R05068, EC 1.1.1.86). Catalysed by ketol-acid reductoisomerase: ilvC.
9. (R)-2,3-Dihydroxy-3-methylpentanoate <=> (S)-3-Methyl-2-oxopentanoic acid. (R)-2,3-Dihydroxy-3-methylpentanoate <=> (S)-3-Methyl-2-oxopentanoic acid + H2O (R05070, EC 4.2.1.9). Catalysed by dihydroxy-acid dehydratase: ilvD.
10. (S)-3-Methyl-2-oxopentanoic acid <=> L-Isoleucine. L-Isoleucine + 2-Oxoglutarate <=> (S)-3-Methyl-2-oxopentanoic acid + L-Glutamate (R02199, EC 2.6.1.42). Catalysed by branched-chain amino acid aminotransferase: ilvE.

De novo purine biosynthesis, PRPP + glutamine => IMP (module M00048, complete in this genome):
1. 5-Phospho-alpha-D-ribose 1-diphosphate + L-Glutamine <=> 5-Phosphoribosylamine. 5-Phosphoribosylamine + Diphosphate + L-Glutamate <=> L-Glutamine + 5-Phospho-alpha-D-ribose 1-diphosphate + H2O (R01072, EC 2.4.2.14). Catalysed by amidophosphoribosyltransferase: purF (L0B52_06590).
2. 5-Phosphoribosylamine <=> 5'-Phosphoribosylglycinamide. ATP + 5-Phosphoribosylamine + Glycine <=> ADP + Orthophosphate + 5'-Phosphoribosylglycinamide (R04144, EC 6.3.4.13). Catalysed by phosphoribosylamine---glycine ligase: purD (L0B52_03330).
3. 5'-Phosphoribosylglycinamide <=> 5'-Phosphoribosyl-N-formylglycinamide. 10-Formyltetrahydrofolate + 5'-Phosphoribosylglycinamide <=> Tetrahydrofolate + 5'-Phosphoribosyl-N-formylglycinamide (R04325, EC 2.1.2.2). Catalysed by phosphoribosylglycinamide formyltransferase 1: purN (L0B52_03325).
4. 5'-Phosphoribosyl-N-formylglycinamide <=> 2-(Formamido)-N1-(5'-phosphoribosyl)acetamidine. ATP + 5'-Phosphoribosyl-N-formylglycinamide + L-Glutamine + H2O <=> ADP + Orthophosphate + 2-(Formamido)-N1-(5'-phosphoribosyl)acetamidine + L-Glutamate (R04463, EC 6.3.5.3). Catalysed by phosphoribosylformylglycinamidine synthase: L0B52_02240.
5. 2-(Formamido)-N1-(5'-phosphoribosyl)acetamidine <=> Aminoimidazole ribotide. ATP + 2-(Formamido)-N1-(5'-phosphoribosyl)acetamidine <=> ADP + Orthophosphate + Aminoimidazole ribotide (R04208, EC 6.3.3.1). Catalysed by phosphoribosylformylglycinamidine cyclo-ligase: purM (L0B52_02255).
6. Aminoimidazole ribotide <=> 5-Carboxyamino-1-(5-phospho-D-ribosyl)imidazole. ATP + Aminoimidazole ribotide + HCO3- <=> ADP + Orthophosphate + 5-Carboxyamino-1-(5-phospho-D-ribosyl)imidazole (R07404, EC 6.3.4.18). Catalysed by 5-(carboxyamino)imidazole ribonucleotide synthase: L0B52_01010.
7. 5-Carboxyamino-1-(5-phospho-D-ribosyl)imidazole <=> 1-(5-Phospho-D-ribosyl)-5-amino-4-imidazolecarboxylate (R07405, EC 5.4.99.18). Catalysed by 5-(carboxyamino)imidazole ribonucleotide mutase: purE (L0B52_01015).
8. 1-(5-Phospho-D-ribosyl)-5-amino-4-imidazolecarboxylate <=> 1-(5'-Phosphoribosyl)-5-amino-4-(N-succinocarboxamide)-imidazole. ATP + 1-(5-Phospho-D-ribosyl)-5-amino-4-imidazolecarboxylate + L-Aspartate <=> ADP + Orthophosphate + 1-(5'-Phosphoribosyl)-5-amino-4-(N-succinocarboxamide)-imidazole (R04591, EC 6.3.2.6). Catalysed by phosphoribosylaminoimidazole-succinocarboxamide synthase: L0B52_02250.
9. 1-(5'-Phosphoribosyl)-5-amino-4-(N-succinocarboxamide)-imidazole <=> 1-(5'-Phosphoribosyl)-5-amino-4-imidazolecarboxamide. 1-(5'-Phosphoribosyl)-5-amino-4-(N-succinocarboxamide)-imidazole <=> Fumarate + 1-(5'-Phosphoribosyl)-5-amino-4-imidazolecarboxamide (R04559, EC 4.3.2.2). Catalysed by adenylosuccinate lyase: purB (L0B52_01985).
10. 1-(5'-Phosphoribosyl)-5-amino-4-imidazolecarboxamide <=> 1-(5'-Phosphoribosyl)-5-formamido-4-imidazolecarboxamide. 10-Formyltetrahydrofolate + 1-(5'-Phosphoribosyl)-5-amino-4-imidazolecarboxamide <=> Tetrahydrofolate + 1-(5'-Phosphoribosyl)-5-formamido-4-imidazolecarboxamide (R04560, EC 2.1.2.3). Catalysed by phosphoribosylaminoimidazolecarboxamide formyltransferase / IMP cyclohydrolase: purH (L0B52_04390).
